One subsystem of ecModel_batch (SysBioChalmers/EnzymeConstrained_humanModels), a genome-scale metabolic model of Homo sapiens: 30 reactions and 11 genes.

1. HMR_0545
   0.0001 (10Z)-heptadecenoyl-CoA + 0.0001 (11Z)-docosenoyl-CoA + 0.0001 (11Z)-eicosenoyl-CoA + 0.0001 (11Z,14Z)-eicosadienoyl-CoA + 0.0001 (11Z,14Z,17Z)-eicosatrienoyl-CoA + 0.0001 (13Z)-docosenoyl-CoA + 0.0001 (13Z)-eicosenoyl-CoA + 0.0001 (13Z)-octadecenoyl-CoA + 0.0001 (13Z,16Z)-docosadienoyl-CoA + 0.0001 (15Z)-tetracosenoyl-CoA + 0.0008 (4Z,7Z,10Z,13Z,16Z)-docosapentaenoyl-CoA + 0.0268 (4Z,7Z,10Z,13Z,16Z,19Z)-docosahexaenoyl-CoA + 0.0001 (5Z,8Z,11Z)-eicosatrienoyl-CoA + 0.0068 (5Z,8Z,11Z,14Z,17Z)-eicosapentaenoyl-CoA + 0.0001 (6Z,9Z)-octadecadienoyl-CoA + 0.0024 (6Z,9Z,12Z,15Z)-octadecatetraenoyl-CoA + 0.0001 (6Z,9Z,12Z,15Z,18Z)-tetracosapentaenoyl-CoA + 0.0001 (6Z,9Z,12Z,15Z,18Z,21Z)-tetracosahexaenoyl-CoA + 0.0001 (7Z)-octadecenoyl-CoA + 0.0001 (7Z)-tetradecenoyl-CoA + 0.0008 (7Z,10Z,13Z,16Z)-docosatetraenoyl-CoA + 0.0053 (7Z,10Z,13Z,16Z,19Z)-docosapentaenoyl-CoA + 0.0001 (8Z,11Z)-eicosadienoyl-CoA + 0.0001 (8Z,11Z,14Z,17Z)-eicosatetraenoyl-CoA + 0.0001 (9E)-octadecenoyl-CoA + 0.0001 (9E)-tetradecenoyl-CoA + 0.0001 (9Z,12Z,15Z,18Z)-tetracosatetraenoyl-CoA + 0.0001 (9Z,12Z,15Z,18Z,21Z)-tetracosapentaenoyl-CoA + 0.0001 10,13,16,19-docosatetraenoyl-CoA + 0.0001 10,13,16-docosatrienoyl-CoA + 0.0001 12,15,18,21-tetracosatetraenoyl-CoA + 0.0001 13,16,19-docosatrienoyl-CoA + 0.0001 5-tetradecenoyl-CoA + 0.0288 7-hexadecenoyl-CoA + 0.0001 9-eicosenoyl-CoA + 0.0001 9-heptadecenoyl-CoA + 0.0544 arachidonyl-CoA + 0.0241 cis-vaccenoyl-CoA + 0.0091 dihomo-gamma-linolenoyl-CoA + 0.0001 docosanoyl-CoA + 0.0001 eicosanoyl-CoA + 0.0048 gamma-linolenoyl-CoA + 0.0001 heneicosanoyl-CoA + 0.0001 heptadecanoyl-CoA + 0.0001 hexacosanoyl-CoA + 0.0001 hexacosenoyl-CoA + 0.0001 lauroyl-CoA + 0.0031 linolenoyl-CoA + 0.16 linoleoyl-CoA + 0.0174 myristoyl-CoA + 0.0001 nonadecanoyl-CoA + 0.2632 oleoyl-CoA + 0.0001 palmitoleoyl-CoA + 0.27 palmitoyl-CoA + 0.0001 pentadecanoyl-CoA + 0.118 stearoyl-CoA + 0.0001 tetracosanoyl-CoA + 0.0001 tricosanoyl-CoA + 0.0001 tridecanoyl-CoA => acyl-CoA-CL pool  (cytosol)

2. HMR_0546
   0.0001 (10Z)-heptadecenoyl-CoA + 0.0001 (11Z)-docosenoyl-CoA + 0.0001 (11Z)-eicosenoyl-CoA + 0.0001 (11Z,14Z)-eicosadienoyl-CoA + 0.0001 (11Z,14Z,17Z)-eicosatrienoyl-CoA + 0.0001 (13Z)-docosenoyl-CoA + 0.0001 (13Z)-eicosenoyl-CoA + 0.0001 (13Z)-octadecenoyl-CoA + 0.0001 (13Z,16Z)-docosadienoyl-CoA + 0.0001 (15Z)-tetracosenoyl-CoA + 0.0016 (4Z,7Z,10Z,13Z,16Z)-docosapentaenoyl-CoA + 0.0081 (4Z,7Z,10Z,13Z,16Z,19Z)-docosahexaenoyl-CoA + 0.0001 (5Z,8Z,11Z)-eicosatrienoyl-CoA + 0.0003 (5Z,8Z,11Z,14Z,17Z)-eicosapentaenoyl-CoA + 0.0001 (6Z,9Z)-octadecadienoyl-CoA + 0.0025 (6Z,9Z,12Z,15Z)-octadecatetraenoyl-CoA + 0.0001 (6Z,9Z,12Z,15Z,18Z)-tetracosapentaenoyl-CoA + 0.0001 (6Z,9Z,12Z,15Z,18Z,21Z)-tetracosahexaenoyl-CoA + 0.0001 (7Z)-octadecenoyl-CoA + 0.0001 (7Z)-tetradecenoyl-CoA + 0.0032 (7Z,10Z,13Z,16Z)-docosatetraenoyl-CoA + 0.0018 (7Z,10Z,13Z,16Z,19Z)-docosapentaenoyl-CoA + 0.0001 (8Z,11Z)-eicosadienoyl-CoA + 0.0001 (8Z,11Z,14Z,17Z)-eicosatetraenoyl-CoA + 0.0001 (9E)-octadecenoyl-CoA + 0.0001 (9E)-tetradecenoyl-CoA + 0.0001 (9Z,12Z,15Z,18Z)-tetracosatetraenoyl-CoA + 0.0001 (9Z,12Z,15Z,18Z,21Z)-tetracosapentaenoyl-CoA + 0.0001 10,13,16,19-docosatetraenoyl-CoA + 0.0001 10,13,16-docosatrienoyl-CoA + 0.0001 12,15,18,21-tetracosatetraenoyl-CoA + 0.0001 13,16,19-docosatrienoyl-CoA + 0.0001 5-tetradecenoyl-CoA + 0.0229 7-hexadecenoyl-CoA + 0.0001 9-eicosenoyl-CoA + 0.0001 9-heptadecenoyl-CoA + 0.0521 arachidonyl-CoA + 0.0217 cis-vaccenoyl-CoA + 0.0023 dihomo-gamma-linolenoyl-CoA + 0.0001 docosanoyl-CoA + 0.0001 eicosanoyl-CoA + 0.003 gamma-linolenoyl-CoA + 0.0001 heneicosanoyl-CoA + 0.0001 heptadecanoyl-CoA + 0.0001 hexacosanoyl-CoA + 0.0001 hexacosenoyl-CoA + 0.0001 lauroyl-CoA + 0.0119 linolenoyl-CoA + 0.281 linoleoyl-CoA + 0.0024 myristoyl-CoA + 0.0001 nonadecanoyl-CoA + 0.4226 oleoyl-CoA + 0.0001 palmitoleoyl-CoA + 0.12 palmitoyl-CoA + 0.0001 pentadecanoyl-CoA + 0.0384 stearoyl-CoA + 0.0001 tetracosanoyl-CoA + 0.0001 tricosanoyl-CoA + 0.0001 tridecanoyl-CoA => acyl-CoA-LD-TG2 pool  (cytosol)

3. HMR_0547
   0.0001 (10Z)-heptadecenoyl-CoA + 0.0001 (11Z)-docosenoyl-CoA + 0.0001 (11Z)-eicosenoyl-CoA + 0.0001 (11Z,14Z)-eicosadienoyl-CoA + 0.0001 (11Z,14Z,17Z)-eicosatrienoyl-CoA + 0.0001 (13Z)-docosenoyl-CoA + 0.0001 (13Z)-eicosenoyl-CoA + 0.0001 (13Z)-octadecenoyl-CoA + 0.0001 (13Z,16Z)-docosadienoyl-CoA + 0.0001 (15Z)-tetracosenoyl-CoA + 0.0011 (4Z,7Z,10Z,13Z,16Z)-docosapentaenoyl-CoA + 0.0221 (4Z,7Z,10Z,13Z,16Z,19Z)-docosahexaenoyl-CoA + 0.0001 (5Z,8Z,11Z)-eicosatrienoyl-CoA + 0.0035 (5Z,8Z,11Z,14Z,17Z)-eicosapentaenoyl-CoA + 0.0001 (6Z,9Z)-octadecadienoyl-CoA + 0.0026 (6Z,9Z,12Z,15Z)-octadecatetraenoyl-CoA + 0.0001 (6Z,9Z,12Z,15Z,18Z)-tetracosapentaenoyl-CoA + 0.0001 (6Z,9Z,12Z,15Z,18Z,21Z)-tetracosahexaenoyl-CoA + 0.0001 (7Z)-octadecenoyl-CoA + 0.0001 (7Z)-tetradecenoyl-CoA + 0.0022 (7Z,10Z,13Z,16Z)-docosatetraenoyl-CoA + 0.0038 (7Z,10Z,13Z,16Z,19Z)-docosapentaenoyl-CoA + 0.0001 (8Z,11Z)-eicosadienoyl-CoA + 0.0001 (8Z,11Z,14Z,17Z)-eicosatetraenoyl-CoA + 0.0001 (9E)-octadecenoyl-CoA + 0.0001 (9E)-tetradecenoyl-CoA + 0.0001 (9Z,12Z,15Z,18Z)-tetracosatetraenoyl-CoA + 0.0001 (9Z,12Z,15Z,18Z,21Z)-tetracosapentaenoyl-CoA + 0.0001 10,13,16,19-docosatetraenoyl-CoA + 0.0001 10,13,16-docosatrienoyl-CoA + 0.0001 12,15,18,21-tetracosatetraenoyl-CoA + 0.0001 13,16,19-docosatrienoyl-CoA + 0.0001 5-tetradecenoyl-CoA + 0.014 7-hexadecenoyl-CoA + 0.0001 9-eicosenoyl-CoA + 0.0001 9-heptadecenoyl-CoA + 0.0264 arachidonyl-CoA + 0.0194 cis-vaccenoyl-CoA + 0.0141 dihomo-gamma-linolenoyl-CoA + 0.0001 docosanoyl-CoA + 0.0001 eicosanoyl-CoA + 0.0081 gamma-linolenoyl-CoA + 0.0001 heneicosanoyl-CoA + 0.0001 heptadecanoyl-CoA + 0.0001 hexacosanoyl-CoA + 0.0001 hexacosenoyl-CoA + 0.0001 lauroyl-CoA + 0.0023 linolenoyl-CoA + 0.278 linoleoyl-CoA + 0.003 myristoyl-CoA + 0.0001 nonadecanoyl-CoA + 0.4519 oleoyl-CoA + 0.0001 palmitoleoyl-CoA + 0.0849 palmitoyl-CoA + 0.0001 pentadecanoyl-CoA + 0.0584 stearoyl-CoA + 0.0001 tetracosanoyl-CoA + 0.0001 tricosanoyl-CoA + 0.0001 tridecanoyl-CoA => acyl-CoA-LD-TG3 pool  (cytosol)

4. HMR_0548
   0.0005 (10Z)-heptadecenoyl-CoA + 0.0005 (11Z)-docosenoyl-CoA + 0.0005 (11Z)-eicosenoyl-CoA + 0.0005 (11Z,14Z)-eicosadienoyl-CoA + 0.0005 (11Z,14Z,17Z)-eicosatrienoyl-CoA + 0.0005 (13Z)-docosenoyl-CoA + 0.0005 (13Z)-eicosenoyl-CoA + 0.0005 (13Z)-octadecenoyl-CoA + 0.0005 (13Z,16Z)-docosadienoyl-CoA + 0.0005 (15Z)-tetracosenoyl-CoA + 0.0039 (4Z,7Z,10Z,13Z,16Z)-docosapentaenoyl-CoA + 0.0252 (4Z,7Z,10Z,13Z,16Z,19Z)-docosahexaenoyl-CoA + 0.0005 (5Z,8Z,11Z)-eicosatrienoyl-CoA + 0.0109 (5Z,8Z,11Z,14Z,17Z)-eicosapentaenoyl-CoA + 0.0005 (6Z,9Z)-octadecadienoyl-CoA + 0.0026 (6Z,9Z,12Z,15Z)-octadecatetraenoyl-CoA + 0.0005 (6Z,9Z,12Z,15Z,18Z)-tetracosapentaenoyl-CoA + 0.0005 (6Z,9Z,12Z,15Z,18Z,21Z)-tetracosahexaenoyl-CoA + 0.0005 (7Z)-octadecenoyl-CoA + 0.0005 (7Z)-tetradecenoyl-CoA + 0.0011 (7Z,10Z,13Z,16Z)-docosatetraenoyl-CoA + 0.0056 (7Z,10Z,13Z,16Z,19Z)-docosapentaenoyl-CoA + 0.0005 (8Z,11Z)-eicosadienoyl-CoA + 0.0178 (8Z,11Z,14Z,17Z)-eicosatetraenoyl-CoA + 0.0005 (9E)-octadecenoyl-CoA + 0.0005 (9E)-tetradecenoyl-CoA + 0.0005 (9Z,12Z,15Z,18Z)-tetracosatetraenoyl-CoA + 0.0005 (9Z,12Z,15Z,18Z,21Z)-tetracosapentaenoyl-CoA + 0.0005 10,13,16,19-docosatetraenoyl-CoA + 0.0005 10,13,16-docosatrienoyl-CoA + 0.0005 12,15,18,21-tetracosatetraenoyl-CoA + 0.0005 13,16,19-docosatrienoyl-CoA + 0.0005 5-tetradecenoyl-CoA + 0.0105 7-hexadecenoyl-CoA + 0.0005 9-eicosenoyl-CoA + 0.0005 9-heptadecenoyl-CoA + 0.0709 arachidonyl-CoA + 0.0271 cis-vaccenoyl-CoA + 0.0228 dihomo-gamma-linolenoyl-CoA + 0.0005 docosanoyl-CoA + 0.0005 eicosanoyl-CoA + 0.0036 gamma-linolenoyl-CoA + 0.0005 heneicosanoyl-CoA + 0.0005 heptadecanoyl-CoA + 0.0005 hexacosanoyl-CoA + 0.0005 hexacosenoyl-CoA + 0.0005 lauroyl-CoA + 0.0047 linolenoyl-CoA + 0.2479 linoleoyl-CoA + 0.0054 myristoyl-CoA + 0.0005 nonadecanoyl-CoA + 0.1143 oleoyl-CoA + 0.0005 palmitoleoyl-CoA + 0.2781 palmitoyl-CoA + 0.0005 pentadecanoyl-CoA + 0.1271 stearoyl-CoA + 0.0005 tetracosanoyl-CoA + 0.0005 tricosanoyl-CoA + 0.0005 tridecanoyl-CoA => acyl-CoA-LD-PC pool  (cytosol)

5. HMR_0549
   0.0005 (10Z)-heptadecenoyl-CoA + 0.0005 (11Z)-docosenoyl-CoA + 0.0005 (11Z)-eicosenoyl-CoA + 0.0005 (11Z,14Z)-eicosadienoyl-CoA + 0.0005 (11Z,14Z,17Z)-eicosatrienoyl-CoA + 0.0005 (13Z)-docosenoyl-CoA + 0.0005 (13Z)-eicosenoyl-CoA + 0.0005 (13Z)-octadecenoyl-CoA + 0.0005 (13Z,16Z)-docosadienoyl-CoA + 0.0005 (15Z)-tetracosenoyl-CoA + 0.0052 (4Z,7Z,10Z,13Z,16Z)-docosapentaenoyl-CoA + 0.0459 (4Z,7Z,10Z,13Z,16Z,19Z)-docosahexaenoyl-CoA + 0.0005 (5Z,8Z,11Z)-eicosatrienoyl-CoA + 0.0221 (5Z,8Z,11Z,14Z,17Z)-eicosapentaenoyl-CoA + 0.0005 (6Z,9Z)-octadecadienoyl-CoA + 0.0025 (6Z,9Z,12Z,15Z)-octadecatetraenoyl-CoA + 0.0005 (6Z,9Z,12Z,15Z,18Z)-tetracosapentaenoyl-CoA + 0.0005 (6Z,9Z,12Z,15Z,18Z,21Z)-tetracosahexaenoyl-CoA + 0.0005 (7Z)-octadecenoyl-CoA + 0.0005 (7Z)-tetradecenoyl-CoA + 0.0007 (7Z,10Z,13Z,16Z)-docosatetraenoyl-CoA + 0.0067 (7Z,10Z,13Z,16Z,19Z)-docosapentaenoyl-CoA + 0.0005 (8Z,11Z)-eicosadienoyl-CoA + 0.0163 (8Z,11Z,14Z,17Z)-eicosatetraenoyl-CoA + 0.0005 (9E)-octadecenoyl-CoA + 0.0005 (9E)-tetradecenoyl-CoA + 0.0005 (9Z,12Z,15Z,18Z)-tetracosatetraenoyl-CoA + 0.0005 (9Z,12Z,15Z,18Z,21Z)-tetracosapentaenoyl-CoA + 0.0005 10,13,16,19-docosatetraenoyl-CoA + 0.0005 10,13,16-docosatrienoyl-CoA + 0.0005 12,15,18,21-tetracosatetraenoyl-CoA + 0.0005 13,16,19-docosatrienoyl-CoA + 0.0005 5-tetradecenoyl-CoA + 0.0327 7-hexadecenoyl-CoA + 0.0005 9-eicosenoyl-CoA + 0.0005 9-heptadecenoyl-CoA + 0.2125 arachidonyl-CoA + 0.0285 cis-vaccenoyl-CoA + 0.0411 dihomo-gamma-linolenoyl-CoA + 0.0005 docosanoyl-CoA + 0.0005 eicosanoyl-CoA + 0.0011 gamma-linolenoyl-CoA + 0.0005 heneicosanoyl-CoA + 0.0005 heptadecanoyl-CoA + 0.0005 hexacosanoyl-CoA + 0.0005 hexacosenoyl-CoA + 0.0005 lauroyl-CoA + 0.0166 linolenoyl-CoA + 0.1312 linoleoyl-CoA + 0.0319 myristoyl-CoA + 0.0005 nonadecanoyl-CoA + 0.0619 oleoyl-CoA + 0.0005 palmitoleoyl-CoA + 0.1243 palmitoyl-CoA + 0.0005 pentadecanoyl-CoA + 0.1983 stearoyl-CoA + 0.0005 tetracosanoyl-CoA + 0.0005 tricosanoyl-CoA + 0.0005 tridecanoyl-CoA => acyl-CoA-LD-PE pool  (cytosol)

6. HMR_0550
   0.0005 (10Z)-heptadecenoyl-CoA + 0.0005 (11Z)-docosenoyl-CoA + 0.0005 (11Z)-eicosenoyl-CoA + 0.0005 (11Z,14Z)-eicosadienoyl-CoA + 0.0005 (11Z,14Z,17Z)-eicosatrienoyl-CoA + 0.0005 (13Z)-docosenoyl-CoA + 0.0005 (13Z)-eicosenoyl-CoA + 0.0005 (13Z)-octadecenoyl-CoA + 0.0005 (13Z,16Z)-docosadienoyl-CoA + 0.0005 (15Z)-tetracosenoyl-CoA + 0.0055 (4Z,7Z,10Z,13Z,16Z)-docosapentaenoyl-CoA + 0.0931 (4Z,7Z,10Z,13Z,16Z,19Z)-docosahexaenoyl-CoA + 0.0005 (5Z,8Z,11Z)-eicosatrienoyl-CoA + 0.0286 (5Z,8Z,11Z,14Z,17Z)-eicosapentaenoyl-CoA + 0.0005 (6Z,9Z)-octadecadienoyl-CoA + 0.0025 (6Z,9Z,12Z,15Z)-octadecatetraenoyl-CoA + 0.0005 (6Z,9Z,12Z,15Z,18Z)-tetracosapentaenoyl-CoA + 0.0005 (6Z,9Z,12Z,15Z,18Z,21Z)-tetracosahexaenoyl-CoA + 0.0005 (7Z)-octadecenoyl-CoA + 0.0005 (7Z)-tetradecenoyl-CoA + 0.0043 (7Z,10Z,13Z,16Z)-docosatetraenoyl-CoA + 0.0329 (7Z,10Z,13Z,16Z,19Z)-docosapentaenoyl-CoA + 0.0005 (8Z,11Z)-eicosadienoyl-CoA + 0.0174 (8Z,11Z,14Z,17Z)-eicosatetraenoyl-CoA + 0.0005 (9E)-octadecenoyl-CoA + 0.0005 (9E)-tetradecenoyl-CoA + 0.0005 (9Z,12Z,15Z,18Z)-tetracosatetraenoyl-CoA + 0.0005 (9Z,12Z,15Z,18Z,21Z)-tetracosapentaenoyl-CoA + 0.0005 10,13,16,19-docosatetraenoyl-CoA + 0.0005 10,13,16-docosatrienoyl-CoA + 0.0005 12,15,18,21-tetracosatetraenoyl-CoA + 0.0005 13,16,19-docosatrienoyl-CoA + 0.0005 5-tetradecenoyl-CoA + 0.0058 7-hexadecenoyl-CoA + 0.0005 9-eicosenoyl-CoA + 0.0005 9-heptadecenoyl-CoA + 0.2005 arachidonyl-CoA + 0.0131 cis-vaccenoyl-CoA + 0.0089 dihomo-gamma-linolenoyl-CoA + 0.0005 docosanoyl-CoA + 0.0005 eicosanoyl-CoA + 0.0011 gamma-linolenoyl-CoA + 0.0005 heneicosanoyl-CoA + 0.0005 heptadecanoyl-CoA + 0.0005 hexacosanoyl-CoA + 0.0005 hexacosenoyl-CoA + 0.0005 lauroyl-CoA + 0.0035 linolenoyl-CoA + 0.0177 linoleoyl-CoA + 0.0055 myristoyl-CoA + 0.0005 nonadecanoyl-CoA + 0.0323 oleoyl-CoA + 0.0005 palmitoleoyl-CoA + 0.0337 palmitoyl-CoA + 0.0005 pentadecanoyl-CoA + 0.4731 stearoyl-CoA + 0.0005 tetracosanoyl-CoA + 0.0005 tricosanoyl-CoA + 0.0005 tridecanoyl-CoA => acyl-CoA-LD-PS pool  (cytosol)

7. HMR_0551
   0.0005 (10Z)-heptadecenoyl-CoA + 0.0005 (11Z)-docosenoyl-CoA + 0.0005 (11Z)-eicosenoyl-CoA + 0.0005 (11Z,14Z)-eicosadienoyl-CoA + 0.0005 (11Z,14Z,17Z)-eicosatrienoyl-CoA + 0.0005 (13Z)-docosenoyl-CoA + 0.0005 (13Z)-eicosenoyl-CoA + 0.0005 (13Z)-octadecenoyl-CoA + 0.0005 (13Z,16Z)-docosadienoyl-CoA + 0.0005 (15Z)-tetracosenoyl-CoA + 0.0124 (4Z,7Z,10Z,13Z,16Z)-docosapentaenoyl-CoA + 0.0269 (4Z,7Z,10Z,13Z,16Z,19Z)-docosahexaenoyl-CoA + 0.0005 (5Z,8Z,11Z)-eicosatrienoyl-CoA + 0.0043 (5Z,8Z,11Z,14Z,17Z)-eicosapentaenoyl-CoA + 0.0005 (6Z,9Z)-octadecadienoyl-CoA + 0.0027 (6Z,9Z,12Z,15Z)-octadecatetraenoyl-CoA + 0.0005 (6Z,9Z,12Z,15Z,18Z)-tetracosapentaenoyl-CoA + 0.0005 (6Z,9Z,12Z,15Z,18Z,21Z)-tetracosahexaenoyl-CoA + 0.0005 (7Z)-octadecenoyl-CoA + 0.0005 (7Z)-tetradecenoyl-CoA + 0.0031 (7Z,10Z,13Z,16Z)-docosatetraenoyl-CoA + 0.0101 (7Z,10Z,13Z,16Z,19Z)-docosapentaenoyl-CoA + 0.0005 (8Z,11Z)-eicosadienoyl-CoA + 0.0179 (8Z,11Z,14Z,17Z)-eicosatetraenoyl-CoA + 0.0005 (9E)-octadecenoyl-CoA + 0.0005 (9E)-tetradecenoyl-CoA + 0.0005 (9Z,12Z,15Z,18Z)-tetracosatetraenoyl-CoA + 0.0005 (9Z,12Z,15Z,18Z,21Z)-tetracosapentaenoyl-CoA + 0.0005 10,13,16,19-docosatetraenoyl-CoA + 0.0005 10,13,16-docosatrienoyl-CoA + 0.0005 12,15,18,21-tetracosatetraenoyl-CoA + 0.0005 13,16,19-docosatrienoyl-CoA + 0.0005 5-tetradecenoyl-CoA + 0.0053 7-hexadecenoyl-CoA + 0.0005 9-eicosenoyl-CoA + 0.0005 9-heptadecenoyl-CoA + 0.2118 arachidonyl-CoA + 0.0266 cis-vaccenoyl-CoA + 0.0228 dihomo-gamma-linolenoyl-CoA + 0.0005 docosanoyl-CoA + 0.0005 eicosanoyl-CoA + 0.0012 gamma-linolenoyl-CoA + 0.0005 heneicosanoyl-CoA + 0.0005 heptadecanoyl-CoA + 0.0005 hexacosanoyl-CoA + 0.0005 hexacosenoyl-CoA + 0.0005 lauroyl-CoA + 0.0019 linolenoyl-CoA + 0.0678 linoleoyl-CoA + 0.0056 myristoyl-CoA + 0.0005 nonadecanoyl-CoA + 0.136 oleoyl-CoA + 0.0005 palmitoleoyl-CoA + 0.0678 palmitoyl-CoA + 0.0005 pentadecanoyl-CoA + 0.3553 stearoyl-CoA + 0.0005 tetracosanoyl-CoA + 0.0005 tricosanoyl-CoA + 0.0005 tridecanoyl-CoA => acyl-CoA-LD-PI pool  (cytosol)

8. HMR_0553
   0.0001 (10Z)-heptadecenoyl-CoA + 0.0001 (11Z)-docosenoyl-CoA + 0.0001 (11Z)-eicosenoyl-CoA + 0.0001 (11Z,14Z)-eicosadienoyl-CoA + 0.0001 (11Z,14Z,17Z)-eicosatrienoyl-CoA + 0.0001 (13Z)-docosenoyl-CoA + 0.0001 (13Z)-eicosenoyl-CoA + 0.0001 (13Z)-octadecenoyl-CoA + 0.0001 (13Z,16Z)-docosadienoyl-CoA + 0.0001 (15Z)-tetracosenoyl-CoA + 0.0016 (4Z,7Z,10Z,13Z,16Z)-docosapentaenoyl-CoA + 0.0081 (4Z,7Z,10Z,13Z,16Z,19Z)-docosahexaenoyl-CoA + 0.0001 (5Z,8Z,11Z)-eicosatrienoyl-CoA + 0.0003 (5Z,8Z,11Z,14Z,17Z)-eicosapentaenoyl-CoA + 0.0001 (6Z,9Z)-octadecadienoyl-CoA + 0.0025 (6Z,9Z,12Z,15Z)-octadecatetraenoyl-CoA + 0.0001 (6Z,9Z,12Z,15Z,18Z)-tetracosapentaenoyl-CoA + 0.0001 (6Z,9Z,12Z,15Z,18Z,21Z)-tetracosahexaenoyl-CoA + 0.0001 (7Z)-octadecenoyl-CoA + 0.0001 (7Z)-tetradecenoyl-CoA + 0.0032 (7Z,10Z,13Z,16Z)-docosatetraenoyl-CoA + 0.0018 (7Z,10Z,13Z,16Z,19Z)-docosapentaenoyl-CoA + 0.0001 (8Z,11Z)-eicosadienoyl-CoA + 0.0001 (8Z,11Z,14Z,17Z)-eicosatetraenoyl-CoA + 0.0001 (9E)-octadecenoyl-CoA + 0.0001 (9E)-tetradecenoyl-CoA + 0.0001 (9Z,12Z,15Z,18Z)-tetracosatetraenoyl-CoA + 0.0001 (9Z,12Z,15Z,18Z,21Z)-tetracosapentaenoyl-CoA + 0.0001 10,13,16,19-docosatetraenoyl-CoA + 0.0001 10,13,16-docosatrienoyl-CoA + 0.0001 12,15,18,21-tetracosatetraenoyl-CoA + 0.0001 13,16,19-docosatrienoyl-CoA + 0.0001 5-tetradecenoyl-CoA + 0.0229 7-hexadecenoyl-CoA + 0.0001 9-eicosenoyl-CoA + 0.0001 9-heptadecenoyl-CoA + 0.0521 arachidonyl-CoA + 0.0217 cis-vaccenoyl-CoA + 0.0023 dihomo-gamma-linolenoyl-CoA + 0.0001 docosanoyl-CoA + 0.0001 eicosanoyl-CoA + 0.003 gamma-linolenoyl-CoA + 0.0001 heneicosanoyl-CoA + 0.0001 heptadecanoyl-CoA + 0.0001 hexacosanoyl-CoA + 0.0001 hexacosenoyl-CoA + 0.0001 lauroyl-CoA + 0.0119 linolenoyl-CoA + 0.281 linoleoyl-CoA + 0.0024 myristoyl-CoA + 0.0001 nonadecanoyl-CoA + 0.4226 oleoyl-CoA + 0.0001 palmitoleoyl-CoA + 0.12 palmitoyl-CoA + 0.0001 pentadecanoyl-CoA + 0.0384 stearoyl-CoA + 0.0001 tetracosanoyl-CoA + 0.0001 tricosanoyl-CoA + 0.0001 tridecanoyl-CoA => acyl-CoA-bile-PC pool  (cytosol)

9. HMR_0559
   0.0005 1-acylglycerol-3P-10,13,16,19-doco + 0.0005 1-acylglycerol-3P-10,13,16-docosa + 0.0005 1-acylglycerol-3P-10-heptade + 0.0005 1-acylglycerol-3P-11,14,17-eico + 0.0005 1-acylglycerol-3P-11,14-eicosa + 0.0005 1-acylglycerol-3P-11-docose + 0.0005 1-acylglycerol-3P-11-eico + 0.0005 1-acylglycerol-3P-12,15,18,21-tetra + 0.0005 1-acylglycerol-3P-13,16,19-doco + 0.0005 1-acylglycerol-3P-13,16-docosa + 0.0005 1-acylglycerol-3P-13-docose + 0.0005 1-acylglycerol-3P-13-eicose + 0.0005 1-acylglycerol-3P-13-octade + 0.0005 1-acylglycerol-3P-15-tetra + 0.0269 1-acylglycerol-3P-4,7,10,13,16,19-doco + 0.0124 1-acylglycerol-3P-4,7,10,13,16-docosa + 0.0043 1-acylglycerol-3P-5,8,11,14,17-eico + 0.0005 1-acylglycerol-3P-5,8,11-eico + 0.0005 1-acylglycerol-3P-5-tetrade + 0.0005 1-acylglycerol-3P-6,9,12,15,18,21-tetra + 0.0005 1-acylglycerol-3P-6,9,12,15,18-tetraco + 0.0027 1-acylglycerol-3P-6,9,12,15-octa + 0.0005 1-acylglycerol-3P-6,9-octa + 0.0101 1-acylglycerol-3P-7,10,13,16,19-docosa + 0.0031 1-acylglycerol-3P-7,10,13,16-docosa + 0.0053 1-acylglycerol-3P-7-hexade + 0.0005 1-acylglycerol-3P-7-octade + 0.0005 1-acylglycerol-3P-7-tetrade + 0.0179 1-acylglycerol-3P-8,11,14,17-eico + 0.0005 1-acylglycerol-3P-8,11-eico + 0.0005 1-acylglycerol-3P-9,12,15,18,21-tetra + 0.0005 1-acylglycerol-3P-9,12,15,18-tetraco + 0.0005 1-acylglycerol-3P-9-eicose + 0.0005 1-acylglycerol-3P-9-heptade + 0.0005 1-acylglycerol-3P-9-octade + 0.0005 1-acylglycerol-3P-9-tetrade + 0.2118 1-acylglycerol-3P-arach + 0.0266 1-acylglycerol-3P-cis-vac + 0.0228 1-acylglycerol-3P-dihomo-gamma + 0.0005 1-acylglycerol-3P-docosa + 0.0005 1-acylglycerol-3P-eico + 0.0012 1-acylglycerol-3P-gamma-lin + 0.0005 1-acylglycerol-3P-heneico + 0.0005 1-acylglycerol-3P-heptade + 0.0005 1-acylglycerol-3P-hexacosa + 0.0005 1-acylglycerol-3P-hexecose + 0.0005 1-acylglycerol-3P-laur + 0.0678 1-acylglycerol-3P-lin + 0.0019 1-acylglycerol-3P-linolen + 0.0056 1-acylglycerol-3P-myrist + 0.0005 1-acylglycerol-3P-nanode + 0.136 1-acylglycerol-3P-ol + 0.0678 1-acylglycerol-3P-palm + 0.0005 1-acylglycerol-3P-palmn + 0.0005 1-acylglycerol-3P-pentade + 0.3553 1-acylglycerol-3P-stea + 0.0005 1-acylglycerol-3P-tetraco + 0.0005 1-acylglycerol-3P-trico + 0.0005 1-acylglycerol-3P-tridec => 1-acylglycerol-3P-LD-PI pool  (cytosol)

10. HMR_0560
   0.002 1-acylglycerol-3P-10,13,16,19-doco + 0.002 1-acylglycerol-3P-10,13,16-docosa + 0.002 1-acylglycerol-3P-10-heptade + 0.002 1-acylglycerol-3P-11,14,17-eico + 0.002 1-acylglycerol-3P-11,14-eicosa + 0.002 1-acylglycerol-3P-11-docose + 0.002 1-acylglycerol-3P-11-eico + 0.002 1-acylglycerol-3P-12,15,18,21-tetra + 0.002 1-acylglycerol-3P-13,16,19-doco + 0.002 1-acylglycerol-3P-13,16-docosa + 0.002 1-acylglycerol-3P-13-docose + 0.002 1-acylglycerol-3P-13-eicose + 0.002 1-acylglycerol-3P-13-octade + 0.002 1-acylglycerol-3P-15-tetra + 0.003 1-acylglycerol-3P-4,7,10,13,16,19-doco + 0.002 1-acylglycerol-3P-4,7,10,13,16-docosa + 0.0068 1-acylglycerol-3P-5,8,11,14,17-eico + 0.002 1-acylglycerol-3P-5,8,11-eico + 0.002 1-acylglycerol-3P-5-tetrade + 0.002 1-acylglycerol-3P-6,9,12,15,18,21-tetra + 0.002 1-acylglycerol-3P-6,9,12,15,18-tetraco + 0.002 1-acylglycerol-3P-6,9,12,15-octa + 0.002 1-acylglycerol-3P-6,9-octa + 0.002 1-acylglycerol-3P-7,10,13,16,19-docosa + 0.002 1-acylglycerol-3P-7,10,13,16-docosa + 0.0358 1-acylglycerol-3P-7-hexade + 0.002 1-acylglycerol-3P-7-octade + 0.002 1-acylglycerol-3P-7-tetrade + 0.002 1-acylglycerol-3P-8,11,14,17-eico + 0.002 1-acylglycerol-3P-8,11-eico + 0.002 1-acylglycerol-3P-9,12,15,18,21-tetra + 0.002 1-acylglycerol-3P-9,12,15,18-tetraco + 0.002 1-acylglycerol-3P-9-eicose + 0.002 1-acylglycerol-3P-9-heptade + 0.002 1-acylglycerol-3P-9-octade + 0.002 1-acylglycerol-3P-9-tetrade + 0.0136 1-acylglycerol-3P-arach + 0.0453 1-acylglycerol-3P-cis-vac + 0.002 1-acylglycerol-3P-dihomo-gamma + 0.002 1-acylglycerol-3P-docosa + 0.002 1-acylglycerol-3P-eico + 0.002 1-acylglycerol-3P-gamma-lin + 0.002 1-acylglycerol-3P-heneico + 0.002 1-acylglycerol-3P-heptade + 0.002 1-acylglycerol-3P-hexacosa + 0.002 1-acylglycerol-3P-hexecose + 0.002 1-acylglycerol-3P-laur + 0.025 1-acylglycerol-3P-lin + 0.0075 1-acylglycerol-3P-linolen + 0.011 1-acylglycerol-3P-myrist + 0.002 1-acylglycerol-3P-nanode + 0.061 1-acylglycerol-3P-ol + 0.557 1-acylglycerol-3P-palm + 0.002 1-acylglycerol-3P-palmn + 0.002 1-acylglycerol-3P-pentade + 0.138 1-acylglycerol-3P-stea + 0.002 1-acylglycerol-3P-tetraco + 0.002 1-acylglycerol-3P-trico + 0.002 1-acylglycerol-3P-tridec => 1-acylglycerol-3P-LD-SM pool  (cytosol)

11. HMR_0561
   0.0001 1-acylglycerol-3P-10,13,16,19-doco + 0.0001 1-acylglycerol-3P-10,13,16-docosa + 0.0001 1-acylglycerol-3P-10-heptade + 0.0001 1-acylglycerol-3P-11,14,17-eico + 0.0001 1-acylglycerol-3P-11,14-eicosa + 0.0001 1-acylglycerol-3P-11-docose + 0.0001 1-acylglycerol-3P-11-eico + 0.0001 1-acylglycerol-3P-12,15,18,21-tetra + 0.0001 1-acylglycerol-3P-13,16,19-doco + 0.0001 1-acylglycerol-3P-13,16-docosa + 0.0001 1-acylglycerol-3P-13-docose + 0.0001 1-acylglycerol-3P-13-eicose + 0.0001 1-acylglycerol-3P-13-octade + 0.0001 1-acylglycerol-3P-15-tetra + 0.0081 1-acylglycerol-3P-4,7,10,13,16,19-doco + 0.0016 1-acylglycerol-3P-4,7,10,13,16-docosa + 0.0003 1-acylglycerol-3P-5,8,11,14,17-eico + 0.0001 1-acylglycerol-3P-5,8,11-eico + 0.0001 1-acylglycerol-3P-5-tetrade + 0.0001 1-acylglycerol-3P-6,9,12,15,18,21-tetra + 0.0001 1-acylglycerol-3P-6,9,12,15,18-tetraco + 0.0025 1-acylglycerol-3P-6,9,12,15-octa + 0.0001 1-acylglycerol-3P-6,9-octa + 0.0018 1-acylglycerol-3P-7,10,13,16,19-docosa + 0.0032 1-acylglycerol-3P-7,10,13,16-docosa + 0.0229 1-acylglycerol-3P-7-hexade + 0.0001 1-acylglycerol-3P-7-octade + 0.0001 1-acylglycerol-3P-7-tetrade + 0.0001 1-acylglycerol-3P-8,11,14,17-eico + 0.0001 1-acylglycerol-3P-8,11-eico + 0.0001 1-acylglycerol-3P-9,12,15,18,21-tetra + 0.0001 1-acylglycerol-3P-9,12,15,18-tetraco + 0.0001 1-acylglycerol-3P-9-eicose + 0.0001 1-acylglycerol-3P-9-heptade + 0.0001 1-acylglycerol-3P-9-octade + 0.0001 1-acylglycerol-3P-9-tetrade + 0.0521 1-acylglycerol-3P-arach + 0.0217 1-acylglycerol-3P-cis-vac + 0.0023 1-acylglycerol-3P-dihomo-gamma + 0.0001 1-acylglycerol-3P-docosa + 0.0001 1-acylglycerol-3P-eico + 0.003 1-acylglycerol-3P-gamma-lin + 0.0001 1-acylglycerol-3P-heneico + 0.0001 1-acylglycerol-3P-heptade + 0.0001 1-acylglycerol-3P-hexacosa + 0.0001 1-acylglycerol-3P-hexecose + 0.0001 1-acylglycerol-3P-laur + 0.281 1-acylglycerol-3P-lin + 0.0119 1-acylglycerol-3P-linolen + 0.0024 1-acylglycerol-3P-myrist + 0.0001 1-acylglycerol-3P-nanode + 0.4226 1-acylglycerol-3P-ol + 0.12 1-acylglycerol-3P-palm + 0.0001 1-acylglycerol-3P-palmn + 0.0001 1-acylglycerol-3P-pentade + 0.0384 1-acylglycerol-3P-stea + 0.0001 1-acylglycerol-3P-tetraco + 0.0001 1-acylglycerol-3P-trico + 0.0001 1-acylglycerol-3P-tridec => 1-acylglycerol-3P-bile-PC pool  (cytosol)

12. HMR_5238
   LDL remnant => 25 2-lysolecithin pool + apoB100 + 110 CDP-diacylglycerol-LD-PI pool + 425 PC-LD pool + 30 PE-LD pool + 160 SM pool  (lysosome)

13. HMR_5247
   chylomicron remnant [lysosome] => 2-lysolecithin pool [lysosome] + apoB48 [lysosome] + apoE [lysosome] + 2 cholesterol [lysosome] + 3 cholesterol-ester pool [lysosome] + PC-LD pool [lysosome] + PE-LD pool [lysosome] + PI pool [lysosome] + PS-LD pool [lysosome] + SM pool [cytosol] + 90 TAG-LD pool [lysosome]

14. HMR_0031
   0.19 1,2-diacylglycerol-LD-TAG pool + 0.0014 1-acyl-PE pool + 0.0024 1-radyl-2-acyl-sn-glycero-3-phosphocholine + 0.0006 2-lysolecithin pool + 0.005 cholesterol + 0.34 cholesterol-ester pool + 0.005 fatty acid-LD-TG1 pool + 0.0008 O-1-alk-1-enyl-2-acyl-sn-glycero-3-phosphoethanolamine + 0.0092 PC-LD pool + 0.0034 PE-LD pool + 0.0016 PI pool + 0.0002 PS-LD pool + 0.0004 SM pool + 0.44 TAG-LD pool => lipid droplet  (cytosol)
   Genes: PLIN3 or BSCL2 or FITM2

15. (arm)
   lipid droplet => pmet_HMR_0032  (cytosol)
   Genes: PRKACA or PRKACB or PPP1CA or PPP1CC or PPP1CB

16. (No1)
   0.00050186 prot_P17612 [extracellular] + pmet_HMR_0032 [cytosol] => 0.19 1,2-diacylglycerol-LD-TAG pool [cytosol] + 0.0014 1-acyl-PE pool [cytosol] + 0.0024 1-radyl-2-acyl-sn-glycero-3-phosphocholine [cytosol] + 0.0006 2-lysolecithin pool [cytosol] + 0.005 cholesterol [cytosol] + 0.34 cholesterol-ester pool [cytosol] + 0.005 fatty acid-LD-TG1 pool [cytosol] + 0.0008 O-1-alk-1-enyl-2-acyl-sn-glycero-3-phosphoethanolamine [cytosol] + 0.0092 PC-LD pool [cytosol] + 0.0034 PE-LD pool [cytosol] + 0.0016 PI pool [cytosol] + 0.0002 PS-LD pool [cytosol] + 0.0004 SM pool [cytosol] + 0.44 TAG-LD pool [cytosol]
   Genes: PRKACA

17. (No2)
   0.00050186 prot_P22694 [extracellular] + pmet_HMR_0032 [cytosol] => 0.19 1,2-diacylglycerol-LD-TAG pool [cytosol] + 0.0014 1-acyl-PE pool [cytosol] + 0.0024 1-radyl-2-acyl-sn-glycero-3-phosphocholine [cytosol] + 0.0006 2-lysolecithin pool [cytosol] + 0.005 cholesterol [cytosol] + 0.34 cholesterol-ester pool [cytosol] + 0.005 fatty acid-LD-TG1 pool [cytosol] + 0.0008 O-1-alk-1-enyl-2-acyl-sn-glycero-3-phosphoethanolamine [cytosol] + 0.0092 PC-LD pool [cytosol] + 0.0034 PE-LD pool [cytosol] + 0.0016 PI pool [cytosol] + 0.0002 PS-LD pool [cytosol] + 0.0004 SM pool [cytosol] + 0.44 TAG-LD pool [cytosol]
   Genes: PRKACB

18. (No3)
   1.634e-06 prot_P62136 [extracellular] + pmet_HMR_0032 [cytosol] => 0.19 1,2-diacylglycerol-LD-TAG pool [cytosol] + 0.0014 1-acyl-PE pool [cytosol] + 0.0024 1-radyl-2-acyl-sn-glycero-3-phosphocholine [cytosol] + 0.0006 2-lysolecithin pool [cytosol] + 0.005 cholesterol [cytosol] + 0.34 cholesterol-ester pool [cytosol] + 0.005 fatty acid-LD-TG1 pool [cytosol] + 0.0008 O-1-alk-1-enyl-2-acyl-sn-glycero-3-phosphoethanolamine [cytosol] + 0.0092 PC-LD pool [cytosol] + 0.0034 PE-LD pool [cytosol] + 0.0016 PI pool [cytosol] + 0.0002 PS-LD pool [cytosol] + 0.0004 SM pool [cytosol] + 0.44 TAG-LD pool [cytosol]
   Genes: PPP1CA

19. (No4)
   1.634e-06 prot_P36873 [extracellular] + pmet_HMR_0032 [cytosol] => 0.19 1,2-diacylglycerol-LD-TAG pool [cytosol] + 0.0014 1-acyl-PE pool [cytosol] + 0.0024 1-radyl-2-acyl-sn-glycero-3-phosphocholine [cytosol] + 0.0006 2-lysolecithin pool [cytosol] + 0.005 cholesterol [cytosol] + 0.34 cholesterol-ester pool [cytosol] + 0.005 fatty acid-LD-TG1 pool [cytosol] + 0.0008 O-1-alk-1-enyl-2-acyl-sn-glycero-3-phosphoethanolamine [cytosol] + 0.0092 PC-LD pool [cytosol] + 0.0034 PE-LD pool [cytosol] + 0.0016 PI pool [cytosol] + 0.0002 PS-LD pool [cytosol] + 0.0004 SM pool [cytosol] + 0.44 TAG-LD pool [cytosol]
   Genes: PPP1CC

20. (No5)
   1.634e-06 prot_P62140 [extracellular] + pmet_HMR_0032 [cytosol] => 0.19 1,2-diacylglycerol-LD-TAG pool [cytosol] + 0.0014 1-acyl-PE pool [cytosol] + 0.0024 1-radyl-2-acyl-sn-glycero-3-phosphocholine [cytosol] + 0.0006 2-lysolecithin pool [cytosol] + 0.005 cholesterol [cytosol] + 0.34 cholesterol-ester pool [cytosol] + 0.005 fatty acid-LD-TG1 pool [cytosol] + 0.0008 O-1-alk-1-enyl-2-acyl-sn-glycero-3-phosphoethanolamine [cytosol] + 0.0092 PC-LD pool [cytosol] + 0.0034 PE-LD pool [cytosol] + 0.0016 PI pool [cytosol] + 0.0002 PS-LD pool [cytosol] + 0.0004 SM pool [cytosol] + 0.44 TAG-LD pool [cytosol]
   Genes: PPP1CB

21. HMR_10016
   0.0778 alanine + 0.0531 arginine + 0.0373 asparagine + 0.0547 aspartate + 0.014 cysteine + 0.0778 glutamate + 0.0442 glutamine + 0.0697 glycine + 0.0205 histidine + 0.0502 isoleucine + 0.095 leucine + 0.0716 lysine + 0.023 methionine + 0.0363 phenylalanine + 0.0499 proline + 0.0679 serine + 0.0526 threonine + 0.0096 tryptophan + 0.0274 tyrosine + 0.0674 valine => protein pool  (cytosol)

22. HMR_10018
   0.41 choline + CTP + 0.38 ethanolamine + 0.1 inositol + 0.11 serine + phosphatidate => CMP + PPi + phosphatidyl pool  (cytosol)

23. HMR_10020
   0.004256 (S)-dihydroorotate + 0.001372 2,3-bisphospho-D-glycerate + 0.002171 3-phospho-D-glycerate + 0.002548 3-phosphoserine + 0.000168 acetyl-CoA + 0.003295 ADP + 0.004615 AKG + 0.040409 alanine + 0.000243 AMP + 0.001476 arginine + 0.001245 asparagine + 0.086401 aspartate + 0.027057 ATP + 0.003381 citrate + 0.023369 CoA + 0.005194 CTP + 0.000486 cysteine + 0.000214 dCMP + 0.009415 DHAP + 0.008772 fructose-1,6-bisphosphate + 0.000562 fructose-6-phosphate + 0.002808 fumarate + 0.000816 GAP + 0.000174 GDP + 0.003908 glucose-6-phosphate + 0.36912 glutamate + 0.099753 glutamine + 0.021499 glycine + 0.000104 GMP + 0.017868 GSH + 0.000104 GSSG + 0.00392 GTP + 0.002374 histidine + 0.000185 isocitrate + 0.010185 isoleucine + 0.010185 leucine + 0.00293 lysine + 0.008043 malate + 0.0037 methionine + 0.002907 NAD+ + 0.000434 NADH + 0.000162 NADP+ + 0.000376 NADPH + 0.004864 phenylalanine + 0.010237 phenylpyruvate + 0.007133 proline + 0.034017 pyruvate + 0.000162 ribose-5-phosphate + 0.028134 serine + 0.038748 threonine + 0.001042 tryptophan + 0.005431 tyrosine + 0.00077 UDP + 0.00883 UDP-glucose + 0.000567 UDP-glucuronate + 0.051926 UDP-N-acetylglucosamine + 0.010208 UTP + 0.008761 valine => metabolite pool  (cytosol)

24. HMR_0556
   0.0005 1-acylglycerol-3P-10,13,16,19-doco + 0.0005 1-acylglycerol-3P-10,13,16-docosa + 0.0005 1-acylglycerol-3P-10-heptade + 0.0005 1-acylglycerol-3P-11,14,17-eico + 0.0005 1-acylglycerol-3P-11,14-eicosa + 0.0005 1-acylglycerol-3P-11-docose + 0.0005 1-acylglycerol-3P-11-eico + 0.0005 1-acylglycerol-3P-12,15,18,21-tetra + 0.0005 1-acylglycerol-3P-13,16,19-doco + 0.0005 1-acylglycerol-3P-13,16-docosa + 0.0005 1-acylglycerol-3P-13-docose + 0.0005 1-acylglycerol-3P-13-eicose + 0.0005 1-acylglycerol-3P-13-octade + 0.0005 1-acylglycerol-3P-15-tetra + 0.0252 1-acylglycerol-3P-4,7,10,13,16,19-doco + 0.0039 1-acylglycerol-3P-4,7,10,13,16-docosa + 0.0109 1-acylglycerol-3P-5,8,11,14,17-eico + 0.0005 1-acylglycerol-3P-5,8,11-eico + 0.0005 1-acylglycerol-3P-5-tetrade + 0.0005 1-acylglycerol-3P-6,9,12,15,18,21-tetra + 0.0005 1-acylglycerol-3P-6,9,12,15,18-tetraco + 0.0026 1-acylglycerol-3P-6,9,12,15-octa + 0.0005 1-acylglycerol-3P-6,9-octa + 0.0056 1-acylglycerol-3P-7,10,13,16,19-docosa + 0.0011 1-acylglycerol-3P-7,10,13,16-docosa + 0.0105 1-acylglycerol-3P-7-hexade + 0.0005 1-acylglycerol-3P-7-octade + 0.0005 1-acylglycerol-3P-7-tetrade + 0.0178 1-acylglycerol-3P-8,11,14,17-eico + 0.0005 1-acylglycerol-3P-8,11-eico + 0.0005 1-acylglycerol-3P-9,12,15,18,21-tetra + 0.0005 1-acylglycerol-3P-9,12,15,18-tetraco + 0.0005 1-acylglycerol-3P-9-eicose + 0.0005 1-acylglycerol-3P-9-heptade + 0.0005 1-acylglycerol-3P-9-octade + 0.0005 1-acylglycerol-3P-9-tetrade + 0.0709 1-acylglycerol-3P-arach + 0.0271 1-acylglycerol-3P-cis-vac + 0.0228 1-acylglycerol-3P-dihomo-gamma + 0.0005 1-acylglycerol-3P-docosa + 0.0005 1-acylglycerol-3P-eico + 0.0036 1-acylglycerol-3P-gamma-lin + 0.0005 1-acylglycerol-3P-heneico + 0.0005 1-acylglycerol-3P-heptade + 0.0005 1-acylglycerol-3P-hexacosa + 0.0005 1-acylglycerol-3P-hexecose + 0.0005 1-acylglycerol-3P-laur + 0.2479 1-acylglycerol-3P-lin + 0.0047 1-acylglycerol-3P-linolen + 0.0054 1-acylglycerol-3P-myrist + 0.0005 1-acylglycerol-3P-nanode + 0.1143 1-acylglycerol-3P-ol + 0.2781 1-acylglycerol-3P-palm + 0.0005 1-acylglycerol-3P-palmn + 0.0005 1-acylglycerol-3P-pentade + 0.1271 1-acylglycerol-3P-stea + 0.0005 1-acylglycerol-3P-tetraco + 0.0005 1-acylglycerol-3P-trico + 0.0005 1-acylglycerol-3P-tridec => 1-acylglycerol-3P-LD-PC pool  (cytosol)

25. HMR_0686
   fatty acid-LD-TG2 pool => 0.0001 (10Z)-heptadecenoic acid + 0.0001 (11Z,14Z)-eicosadienoic acid + 0.0001 (11Z,14Z,17Z)-eicosatrienoic acid + 0.0001 (13Z)-eicosenoic acid + 0.0001 (13Z)-octadecenoic acid + 0.0001 (13Z,16Z)-docosadienoic acid + 0.0016 (4Z,7Z,10Z,13Z,16Z)-DPA + 0.0001 (6Z,9Z)-octadecadienoic acid + 0.0001 (6Z,9Z,12Z,15Z,18Z)-TPA + 0.0001 (6Z,9Z,12Z,15Z,18Z,21Z)-THA + 0.0001 (7Z)-octadecenoic acid + 0.0001 (7Z)-tetradecenoic acid + 0.0001 (9E)-tetradecenoic acid + 0.0001 (9Z,12Z,15Z,18Z)-TTA + 0.0001 (9Z,12Z,15Z,18Z,21Z)-TPA + 0.0001 10,13,16,19-docosatetraenoic acid + 0.0001 10,13,16-docosatriynoic acid + 0.0001 12,15,18,21-tetracosatetraenoic acid + 0.0001 13,16,19-docosatrienoic acid + 0.0001 7-palmitoleic acid + 0.0001 8,11-eicosadienoic acid + 0.0001 9-eicosenoic acid + 0.0001 9-heptadecylenic acid + 0.0032 adrenic acid + 0.0521 arachidonate + 0.0001 behenic acid + 0.0001 cerotic acid + 0.0001 cis-cetoleic acid + 0.0001 cis-erucic acid + 0.0001 cis-gondoic acid + 0.0217 cis-vaccenic acid + 0.0081 DHA + 0.0023 dihomo-gamma-linolenate + 0.0018 DPA + 0.0001 eicosanoate + 0.0001 elaidate + 0.0003 EPA + 0.003 gamma-linolenate + 0.0001 henicosanoic acid + 0.0001 lauric acid + 0.0001 lignocerate + 0.281 linoleate + 0.0119 linolenate + 0.0001 margaric acid + 0.0001 mead acid + 0.0024 myristic acid + 0.0001 nervonic acid + 0.0001 nonadecylic acid + 0.4226 oleate + 0.0001 omega-3-arachidonic acid + 0.12 palmitate + 0.0229 palmitolate + 0.0001 pentadecylic acid + 0.0001 physeteric acid + 0.0384 stearate + 0.0025 stearidonic acid + 0.0001 tricosanoic acid + 0.0001 tridecylic acid + 0.0001 ximenic acid  (cytosol)

26. HMR_10019
   H2O + 3 palmitate + sn-glycerol-3-phosphate + 0.27 stearate => Pi + fatty acid pool  (cytosol)

27. (arm)
   1-acylglycerol-VLDL pool + H2O => pmet_HMR_0010  (cytosol)
   Genes: MGLL or ABHD12 or ABHD6

28. (No1)
   0.00024582 prot_Q99685 [extracellular] + pmet_HMR_0010 [cytosol] => fatty acid-LD-TG1 pool [cytosol] + glycerol [cytosol]
   Genes: MGLL

29. (No2)
   0.00024582 prot_Q8N2K0 [extracellular] + pmet_HMR_0010 [cytosol] => fatty acid-LD-TG1 pool [cytosol] + glycerol [cytosol]
   Genes: ABHD12

30. (No3)
   0.00024582 prot_Q9BV23 [extracellular] + pmet_HMR_0010 [cytosol] => fatty acid-LD-TG1 pool [cytosol] + glycerol [cytosol]
   Genes: ABHD6

Genes: PLIN3, BSCL2, FITM2, MGLL, ABHD12, ABHD6, PRKACA, PRKACB, PPP1CA, PPP1CC, PPP1CB

Subsystem: Pool reactions